Lipid Metabolism in an organism or community that the file does not name
Subsystem of SRR9205933.asm1 (Gibbons-Lab/2021_microbiome_course_data), a genome-scale metabolic model of an organism or community that the file does not name. It holds 3 reactions and 3 genes.
The model file names no subsystems; reactions are grouped by the subsystem or pathway that their identifiers have in BiGG, VMH, KEGG or MetaCyc, so a group may be only a fragment of its pathway.

reaction | equation | compartment | EC | gene rule | PMID
ALKP_1: Alkaline phosphatase | Dihydroxyacetone phosphate + H2O => Dihydroxyacetone + Phosphate | cytosol | - | k141_41_73 | -
GLYCK_1: Glycerate kinase | ATP + (R)-Glycerate => 3-Phospho-D-glycerate + ADP + H+ | cytosol | - | k141_60_140 | -
NADDPp_1: NAD diphosphatase, peroxisomal | H2O + NAD+ <=> AMP + NMN + 2 H+ | cytosol | - | k141_72_5 | -